One subsystem of 1260.177 (emmamglass/PATHGENN), a genome-scale metabolic model of Finegoldia magna: 9 reactions and 10 genes.
The model file names no subsystems; reactions are grouped by the subsystem or pathway that their identifiers have in BiGG, VMH, KEGG or MetaCyc, so a group may be only a fragment of its pathway.
The model names genes by KEGG entries, such as lbj:LBJ_1632. These are probably homologs, not this organism's own genes.

reaction | equation | compartment | EC | gene rule | PMID
Phsophatidyl-L-serine carboxy-lyase | ps_BS + H+ ⇌ Phosphatidylethanolamine + CO2 | cytosol | 4.1.1.65 | lbj:LBJ_1632 | -
Phosphatidylethanolamine phosphatidohydrolase | H2O + Phosphatidylethanolamine ⇌ H+ + Aminoethanol + 1,2-diacyl-sn-glycerol 3-phosphate | cytosol | 3.1.4.4 | amb:AMBAS45_16175 or dms:E8L03_04965 or nja:NSJP_1157 | -
Phosphatidylcholine phosphatidohydrolase | Lecithin + H2O ⇌ Choline + H+ + 1,2-diacyl-sn-glycerol 3-phosphate | cytosol | 3.1.4.4 | amb:AMBAS45_16175 or dms:E8L03_04965 or nja:NSJP_1157 | -
CTP:phosphatidate cytidyltransferase | CTP + 1,2-diacyl-sn-glycerol 3-phosphate ⇌ PPi + CDP-diacylglycerol | cytosol | 2.7.7.41 | fma:FMG_0728 | -
CDPdiacylglycerol:sn-glycerol-3-phosphate 3-phosphatidyltransferase | Glycerol-3-phosphate + CDP-diacylglycerol ⇌ Phosphatidylglycerophosphate + CMP + H+ | cytosol | 2.7.8.5 | fma:FMG_0758 | -
Phosphatidylglycerophosphate phosphohydrolase | H2O + Phosphatidylglycerophosphate ⇌ Phosphate + Phosphatidylglycerol | cytosol | 3.1.3.27 | bpu:BPUM_1917 | -
cardiolipin synthase | 2 Phosphatidylglycerol ⇌ Glycerol + Cardiolipin | cytosol | 2.7.8.- | anr:Ana3638_18280 or fma:FMG_1452 | -
1.1.1.8-RXN | NAD + Glycerol-3-phosphate ⇌ NADH + H+ + Glycerone-phosphate | cytosol | 1.1.1.8, 1.1.1.94 | fma:FMG_0523 | -
Glycerol-3-Phosphate Dehydrogenase (Nad(P)+)-(Nadp) | NADP + Glycerol-3-phosphate ⇌ NADPH + H+ + Glycerone-phosphate | cytosol | 1.1.1.94 | fma:FMG_0523 | -

Subsystem: Glycerophospholipid metabolism